C_symbiosum (DriesClose/Validation-PaRMMoSaHN): pyrimidine deoxyribonucleosides degradation
Organism: an organism or community that the file does not name
9 reactions and 3 genes.

reaction | equation | compartment | EC | gene rule | PMID
rxn01146_c0: thymidine:phosphate deoxy-alpha-D-ribosyltransferase | Phosphate + Thymidine ⇌ Thymine + deoxyribose-1-phosphate | cytosol | 2.4.2.2, 2.4.2.4 | NOEMGP_05580 | -
rxn01446_c0: Deoxyguanosine:orthophosphate ribosyltransferase | Phosphate + Deoxyguanosine ⇌ Guanine + deoxyribose-1-phosphate | cytosol | 2.4.2.2, 2.4.2.4 | NOEMGP_01400 or NOEMGP_02775 or NOEMGP_05580 | -
rxn01799_c0: deoxyuridine:orthophosphate 2-deoxy-D-ribosyltransferase | Phosphate + Deoxyuridine ⇌ Uracil + deoxyribose-1-phosphate | cytosol | 2.4.2.2, 2.4.2.4 | NOEMGP_01400 or NOEMGP_02775 or NOEMGP_05580 | -
rxn01366_c0: Uridine:phosphate alpha-D-ribosyltransferase | Phosphate + Uridine ⇌ Uracil + Ribose 1-phosphate | cytosol | 2.4.2.2, 2.4.2.3 | NOEMGP_05580 | -
rxn01648_c0: Cytidine:orthophosphate alpha-D-ribosyltransferase | Phosphate + Cytidine ⇌ Ribose 1-phosphate + Cytosine | cytosol | 2.4.2.3, 2.4.2.2 | NOEMGP_05580 | -
rxn01985_c0: Deoxyinosine:orthophosphate ribosyltransferase | Phosphate + Deoxyinosine ⇌ HYXN + deoxyribose-1-phosphate | cytosol | 2.4.2.2, 2.4.2.4 | NOEMGP_01400 or NOEMGP_02775 or NOEMGP_05580 | -
rxn11758_c0: 5-fluorodeoxyuridine:phosphate deoxy-alpha-D-ribosyltransferase | deoxyribose-1-phosphate + 5-FU ⇌ Phosphate + Floxuridine | cytosol | 2.4.2.2, 2.4.2.4 | NOEMGP_05580 | -
rxn01650_c0: Pyrimidine-nucleoside:orthophosphate alpha-D-ribosyltransferase | Phosphate + N-D-Ribosylpyrimidine → H+ + Ribose 1-phosphate + Pyrimidine | cytosol | 2.4.2.3, 2.4.2.2 | NOEMGP_05580 | -
rxn11750_c0: 5'-deoxy-5-fluorouridine:phosphate deoxy-alpha-D-ribosyltransferase | Phosphate + Doxifluridine ⇌ 5-FU + 5-Deoxyribose-1-phosphate | cytosol | 2.4.2.2, 2.4.2.4 | NOEMGP_05580 | -